S78_minglc_871_04-11-2021 (andreas-wagner-uzh/community-assembly-2022): Purine metabolism
Organism: an organism or community that the file does not name
15 reactions.
The model file names no subsystems; reactions are grouped by the subsystem or pathway that their identifiers have in BiGG, VMH, KEGG or MetaCyc, so a group may be only a fragment of its pathway.

1. P1,P4-Bis(5'-adenosyl) tetraphosphate nucleotidohydrolase
   H2O + AppppA => ATP + AMP  (cytosol)

2. allantoate amidinohydrolase (decarboxylating)
   H2O + alltt => CO2 + NH3 + Ureidoglycine  (cytosol)

3. Guanosine 3',5'-cyclic phosphate 5'-nucleotidohydrolase
   H2O + 35cgmp => GMP  (cytosol)

4. P1,P4-Bis(5'-nucleosyl)-tetraphosphate nucleotidohydrolase
   GTP + GMP => H2O + gp4g  (cytosol)

5. ATP pyrophosphohydrolase
   H2O + ADP => Phosphate + AMP  (cytosol)

6. Adenosine:orthophosphate ribosyltransferase
   Phosphate + adn <=> Adenine + Ribose 1-phosphate  (cytosol)

7. Adenosine aminohydrolase
   H2O + adn <=> NH3 + ins  (cytosol)

8. 5-Formiminotetrahydrofolate:glycine N-formiminotransferase
   Tetrahydrofolate + Formiminoglycine => Glycine + 5-Formiminotetrahydrofolate  (cytosol)

9. 3'-Phosphoadenylylsulfate nucleotidohydrolase
   H2O + 3-phosphoadenylylsulfate => Adenosine 3-5-bisphosphate + Sulfate  (cytosol)

10. AMP aminohydrolase
   H2O + AMP => NH3 + imp  (cytosol)

11. 1-(5-Phospho-D-ribosyl)-5-amino-4-imidazolecarboxylate carboxy-lyase
   5aizc <=> CO2 + air  (cytosol)

12. (S)(+)-Allantoin racemase
   (S)-(+)-allantoin <=> (R)-Allantoin  (cytosol)

13. Guanine aminohydrolase
   H2O + gua => NH3 + xan  (cytosol)

14. rxn01543
   H2O + xan => 5-Ureido-4-imidazole carboxylate  (cytosol)

15. dATP:pyruvate O2-phosphotransferase
   Phosphoenolpyruvate + dGDP => Pyruvate + dGTP  (cytosol)